Generic genome-scale metabolic model of Homo sapiens (QuantitativeBiology/ai-hackathon-humangem): Transport reactions (part 15 of 23)
Organism: Homo sapiens
4018 reactions and 538 genes.

reaction | equation | compartment | EC | gene rule | PMID
MAR08595: transport of limonene (cytosol to extracellular) | limonene [cytosol] <-> limonene [extracellular] | several | - | - | -
MAR08597: transport of (-)-trans-carveol (cytosol to extracellular) | (-)-trans-carveol [cytosol] <-> (-)-trans-carveol [extracellular] | several | - | - | -
MAR08599: transport of perillyl alcohol (cytosol to extracellular) | perillyl alcohol [cytosol] <-> perillyl alcohol [extracellular] | several | - | - | -
MAR08600: transport of (+)-alpha-pinene (cytosol to extracellular) | (+)-alpha-pinene [cytosol] <-> (+)-alpha-pinene [extracellular] | several | - | - | -
MAR08602: transport of alpha-pinene-oxide (cytosol to extracellular) | alpha-pinene-oxide [cytosol] <-> alpha-pinene-oxide [extracellular] | several | - | - | -
MAR08612: transport of aquacob(III)alamin (cytosol to extracellular) | aquacob(III)alamin [extracellular] -> aquacob(III)alamin [cytosol] | several | - | - | -
MAR08614: transport of cob(II)alamin (cytosol to mitochondria) | cob(II)alamin [cytosol] -> cob(II)alamin [mitochondria] | several | - | MMAA | -
MAR08627: transport of N-acetyl-L-aspartate (cytosol to mitochondria) | N-acetyl-L-aspartate [mitochondria] -> N-acetyl-L-aspartate [cytosol] | several | - | - | -
MAR10390: Transport of N-Acetyl-L-Aspartate | 3 Na+ [cytosol] + N-acetyl-L-aspartate [cytosol] <-> 3 Na+ [extracellular] + N-acetyl-L-aspartate [extracellular] | several | - | - | 15836629
MAR08636: transport of cytosine (cytosol to extracellular) | cytosine [cytosol] <-> cytosine [extracellular] | several | - | SLC29A2 | -
MAR08638: transport of se-adenosylselenomethionine (cytosol to nucleus) | se-adenosylselenomethionine [cytosol] <-> se-adenosylselenomethionine [nucleus] | several | - | - | -
MAR08642: transport of se-adenosyl-L-selenohomocysteine (cytosol to nucleus) | se-adenosyl-L-selenohomocysteine [cytosol] <-> se-adenosyl-L-selenohomocysteine [nucleus] | several | - | - | -
MAR08651: transport of carbamoyl-phosphate (cytosol to endoplasmic reticulum) | carbamoyl-phosphate [cytosol] + Pi [cytosol] + PPi [cytosol] <-> carbamoyl-phosphate [endoplasmic reticulum] + Pi [endoplasmic reticulum] + PPi [endoplasmic reticulum] | several | - | - | -
MAR08655: transport of calcitroic acid (cytosol to mitochondria) | calcitroic acid [mitochondria] -> calcitroic acid [cytosol] | several | - | - | -
MAR08656: transport of calcitroic acid (cytosol to extracellular) | calcitroic acid [cytosol] -> calcitroic acid [extracellular] | several | - | - | -
MAR08673: transport of CO2 (cytosol to Golgi apparatus) | CO2 [cytosol] <-> CO2 [Golgi apparatus] | several | - | - | -
MAR08678: transport of cortisol (cytosol to extracellular) | cortisol [cytosol] <-> cortisol [extracellular] | several | - | - | -
MAR08679: transport of corticosterone (cytosol to extracellular) | corticosterone [cytosol] <-> corticosterone [extracellular] | several | - | - | -
MAR08680: transport of corticosterone (cytosol to mitochondria) | corticosterone [cytosol] <-> corticosterone [mitochondria] | several | - | - | -
MAR08681: transport of corticosterone (cytosol to endoplasmic reticulum) | corticosterone [cytosol] <-> corticosterone [endoplasmic reticulum] | several | - | - | -
MAR08686: transport of 3-mercaptolactate-cysteine-disulfide (cytosol to extracellular) | 3-mercaptolactate-cysteine-disulfide [cytosol] -> 3-mercaptolactate-cysteine-disulfide [extracellular] | several | - | - | -
MAR08696: transport of beta-carotene (cytosol to extracellular) | beta-carotene [cytosol] <-> beta-carotene [extracellular] | several | - | - | -
MAR08715: transport of retinoyl-glucuronide (cytosol to endoplasmic reticulum) | retinoyl-glucuronide [endoplasmic reticulum] -> retinoyl-glucuronide [cytosol] | several | - | - | -
MAR08714: transport of retinoyl-glucuronide (cytosol to extracellular) | retinoyl-glucuronide [cytosol] -> retinoyl-glucuronide [extracellular] | several | - | - | -
MAR08716: transport of 13-cis-retinoate (cytosol to endoplasmic reticulum) | 13-cis-retinoate [cytosol] -> 13-cis-retinoate [endoplasmic reticulum] | several | - | - | -
MAR08719: transport of 13-cis-retinoyl-glucuronide (cytosol to endoplasmic reticulum) | 13-cis-retinoyl-glucuronide [endoplasmic reticulum] -> 13-cis-retinoyl-glucuronide [cytosol] | several | - | - | -
MAR08718: transport of 13-cis-retinoyl-glucuronide (cytosol to extracellular) | 13-cis-retinoyl-glucuronide [cytosol] -> 13-cis-retinoyl-glucuronide [extracellular] | several | - | - | -
MAR08723: transport of dopamine-3-O-sulfate (cytosol to extracellular) | dopamine-3-O-sulfate [cytosol] -> dopamine-3-O-sulfate [extracellular] | several | - | - | -
MAR08731: transport of sarcosine (cytosol to mitochondria) | sarcosine [cytosol] <-> sarcosine [mitochondria] | several | - | - | -
MAR08732: transport of selenate (cytosol to extracellular) | 3 Na+ [extracellular] + selenate [extracellular] -> 3 Na+ [cytosol] + selenate [cytosol] | several | - | SLC13A1 | -
MAR08753: transport of methanol (cytosol to lysosome) | methanol [cytosol] <-> methanol [lysosome] | several | - | - | -
MAR08756: transport of ethanol (cytosol to peroxisome) | ethanol [cytosol] <-> ethanol [peroxisome] | several | - | - | -
MAR08760: transport of D-tagatose (cytosol to extracellular) | D-tagatose [extracellular] -> D-tagatose [cytosol] | several | - | - | 33715524
MAR08765: transport of galactose (cytosol to lysosome) | galactose [lysosome] -> galactose [cytosol] | several | - | - | -
MAR04858: transport of galactose (cytosol to extracellular) | galactose [cytosol] <-> galactose [extracellular] | several | - | SLC2A3 or SLC2A1 or SLC2A2 or SLC2A10 | 11780753, 11882499, 12750891, 16669350, 1701966, 3399500
MAR08876: transport of galactose (cytosol to extracellular) | galactose [extracellular] + Na+ [extracellular] -> galactose [cytosol] + Na+ [cytosol] | several | - | - | -
MAR11410: D-Galactose Transport via Proton Symport | galactose [extracellular] + 2 H+ [extracellular] <-> galactose [cytosol] + 2 H+ [cytosol] | several | 2.4.1.92 | - | 11024018, 11034615, 12748858, 2490366, 8063771
MAR08877: transport of galactose (cytosol to extracellular) | galactose [extracellular] + 2 Na+ [extracellular] -> galactose [cytosol] + 2 Na+ [cytosol] | several | - | SLC5A1 | -
MAR08771: transport of GSH (cytosol to mitochondria) | GSH [cytosol] -> GSH [mitochondria] | several | - | SLC25A39 or SLC25A40 | 25637873, 34707288, 35513392
MAR08776: transport of hydroxypyruvate (cytosol to mitochondria) | hydroxypyruvate [cytosol] <-> hydroxypyruvate [mitochondria] | several | - | - | -
MAR08785: transport of imidazole-4-acetaldehyde (cytosol to mitochondria) | imidazole-4-acetaldehyde [cytosol] <-> imidazole-4-acetaldehyde [mitochondria] | several | - | - | -
MAR08789: transport of nicotinamide D-ribonucleotide (cytosol to nucleus) | nicotinamide D-ribonucleotide [cytosol] <-> nicotinamide D-ribonucleotide [nucleus] | several | - | - | -
MAR08793: transport of PAP (cytosol to Golgi apparatus) | PAP [Golgi apparatus] -> PAP [cytosol] | several | - | - | -
MAR08797: transport of phenylacetylglutamine (cytosol to extracellular) | phenylacetylglutamine [cytosol] <-> phenylacetylglutamine [extracellular] | several | - | - | -
MAR08828: transport of PI pool (cytosol to nucleus) | PI pool [cytosol] <-> PI pool [nucleus] | several | - | - | 29937227, 32530796
MAR08834: transport of Pi (cytosol to Golgi apparatus) | Pi [Golgi apparatus] -> Pi [cytosol] | several | - | - | -
MAR08837: transport of phosphatidylinositol-4,5-bisphosphate (cytosol to nucleus) | phosphatidylinositol-4,5-bisphosphate [cytosol] <-> phosphatidylinositol-4,5-bisphosphate [nucleus] | several | - | - | 29937227, 32530796
MAR08838: transport of 1-phosphatidyl-1D-myo-inositol-4-phosphate (cytosol to nucleus) | 1-phosphatidyl-1D-myo-inositol-4-phosphate [cytosol] <-> 1-phosphatidyl-1D-myo-inositol-4-phosphate [nucleus] | several | - | - | 29937227, 32530796
MAR08839: transport of 1D-myo-inositol-1,3,4,5,6-pentakisphosphate (cytosol to nucleus) | 1D-myo-inositol-1,3,4,5,6-pentakisphosphate [cytosol] <-> 1D-myo-inositol-1,3,4,5,6-pentakisphosphate [nucleus] | several | - | - | -
MAR08840: transport of 1D-myo-inositol-1,3,4,6-tetrakisphosphate (cytosol to nucleus) | 1D-myo-inositol-1,3,4,6-tetrakisphosphate [cytosol] <-> 1D-myo-inositol-1,3,4,6-tetrakisphosphate [nucleus] | several | - | - | -
MAR08841: transport of 1D-myo-inositol-1,4-bisphosphate (cytosol to nucleus) | 1D-myo-inositol-1,4-bisphosphate [cytosol] <-> 1D-myo-inositol-1,4-bisphosphate [nucleus] | several | - | - | -
MAR08843: transport of myo-inositol-hexakisphosphate (cytosol to nucleus) | myo-inositol-hexakisphosphate [cytosol] <-> myo-inositol-hexakisphosphate [nucleus] | several | - | - | -
MAR08844: transport of 1D-myo-inositol-bisdiphosphate... (cytosol to nucleus) | 1D-myo-inositol-bisdiphosphate-tetrakisphosphate [cytosol] <-> 1D-myo-inositol-bisdiphosphate-tetrakisphosphate [nucleus] | several | - | - | -
MAR08845: transport of triphosphate (cytosol to nucleus) | triphosphate [cytosol] <-> triphosphate [nucleus] | several | - | - | -
MAR08846: transport of dehydroascorbic acid (cytosol to extracellular) | dehydroascorbic acid [cytosol] <-> dehydroascorbic acid [extracellular] | several | - | SLC2A3 or SLC2A1 or SLC2A4 | -
MAR08848: transport of thiocyanate (cytosol to mitochondria) | thiocyanate [mitochondria] -> thiocyanate [cytosol] | several | - | - | -
MAR06514: transport of thiocyanate (cytosol to extracellular) | thiocyanate [cytosol] <-> thiocyanate [extracellular] | several | - | - | -
MAR08849: transport of 3,5,3-triiodothyronine-4-sulfate (cytosol to extracellular) | 3,5,3-triiodothyronine-4-sulfate [cytosol] -> 3,5,3-triiodothyronine-4-sulfate [extracellular] | several | - | - | -
MAR08850: transport of testosterone glucuronide (cytosol to extracellular) | ATP [cytosol] + H2O [cytosol] + testosterone glucuronide [cytosol] -> ADP [cytosol] + H+ [cytosol] + Pi [cytosol] + testosterone glucuronide [extracellular] | several | - | ABCC1 | -
MAR08851: transport of testosterone glucuronide (cytosol to endoplasmic reticulum) | testosterone glucuronide [cytosol] <-> testosterone glucuronide [endoplasmic reticulum] | several | - | - | -
MAR08852: transport of testosterone (cytosol to extracellular) | testosterone [cytosol] <-> testosterone [extracellular] | several | - | - | -
MAR08853: transport of thiosulfate (cytosol to extracellular) | 3 Na+ [extracellular] + thiosulfate [extracellular] -> 3 Na+ [cytosol] + thiosulfate [cytosol] | several | - | SLC13A1 | -
MAR08854: transport of thromboxane A2 (cytosol to extracellular) | thromboxane A2 [cytosol] <-> thromboxane A2 [extracellular] | several | - | - | -
MAR08855: transport of thromboxane A2 (cytosol to endoplasmic reticulum) | thromboxane A2 [cytosol] <-> thromboxane A2 [endoplasmic reticulum] | several | - | - | -
MAR08856: transport of UDP-galactose (cytosol to Golgi apparatus) | UDP-galactose [cytosol] -> UDP-galactose [Golgi apparatus] | several | - | - | -
MAR08858: transport of UDP (cytosol to lysosome) | UDP [cytosol] <-> UDP [lysosome] | several | - | - | -
MAR08860: transport of urate (cytosol to peroxisome) | urate [peroxisome] -> urate [cytosol] | several | - | PXMP2 | 19352492
MAR08863: transport of 12-hydroxydodecanoic acid (cytosol to extracellular) | 12-hydroxydodecanoic acid [cytosol] <-> 12-hydroxydodecanoic acid [extracellular] | several | - | - | -
MAR08864: transport of 14-hydroxytetradecanoic acid (cytosol to extracellular) | 14-hydroxytetradecanoic acid [cytosol] <-> 14-hydroxytetradecanoic acid [extracellular] | several | - | - | -
MAR08865: transport of 16-hydroxyhexadecanoic acid (cytosol to extracellular) | 16-hydroxyhexadecanoic acid [cytosol] <-> 16-hydroxyhexadecanoic acid [extracellular] | several | - | - | -
MAR08866: transport of 19-hydroxytestosterone (cytosol to extracellular) | 19-hydroxytestosterone [cytosol] <-> 19-hydroxytestosterone [extracellular] | several | - | - | -
MAR08869: transport of aflatoxin B1-exo-8,9-epoxide (cytosol to extracellular) | aflatoxin B1-exo-8,9-epoxide [cytosol] <-> aflatoxin B1-exo-8,9-epoxide [extracellular] | several | - | - | -
MAR08870: transport of estradiol-17beta (cytosol to extracellular) | estradiol-17beta [cytosol] <-> estradiol-17beta [extracellular] | several | - | - | -
MAR08873: transport of IV3NeuAc,III3Fuc-nLc4Cer (cytosol to extracellular) | IV3NeuAc,III3Fuc-nLc4Cer [cytosol] <-> IV3NeuAc,III3Fuc-nLc4Cer [extracellular] | several | - | - | -
MAR08874: transport of IV3NeuAc,III3Fuc-nLc4Cer (cytosol to Golgi apparatus) | IV3NeuAc,III3Fuc-nLc4Cer [cytosol] <-> IV3NeuAc,III3Fuc-nLc4Cer [Golgi apparatus] | several | - | - | -
MAR08875: transport of 6-deoxy-L-galactose (cytosol to lysosome) | 6-deoxy-L-galactose [lysosome] -> 6-deoxy-L-galactose [cytosol] | several | - | - | -
MAR08878: transport of globoside (cytosol to extracellular) | globoside [cytosol] <-> globoside [extracellular] | several | - | - | -
MAR08880: transport of GD1beta (cytosol to Golgi apparatus) | GD1beta [cytosol] <-> GD1beta [Golgi apparatus] | several | - | - | -
MAR08881: transport of GD1beta (cytosol to extracellular) | GD1beta [cytosol] <-> GD1beta [extracellular] | several | - | - | -
MAR08882: transport of GD1c (cytosol to Golgi apparatus) | GD1c [cytosol] <-> GD1c [Golgi apparatus] | several | - | - | -
MAR08883: transport of GD1c (cytosol to extracellular) | GD1c [cytosol] <-> GD1c [extracellular] | several | - | - | -
MAR08885: transport of glucose (cytosol to lysosome) | glucose [lysosome] -> glucose [cytosol] | several | - | - | -
MAR01378: Transport of D-Glucose via Proton Symport | glucose [extracellular] + 2 H+ [extracellular] <-> glucose [cytosol] + 2 H+ [cytosol] | several | 3.2.1.50 | SLC5A1 | 11024018, 11034615, 12748858, 2490366, 8063771
MAR05027: transport of glucose (cytosol to endoplasmic reticulum) | glucose [cytosol] <-> glucose [endoplasmic reticulum] | several | - | SLC2A1 | 11780753, 11780754, 11882499, 16314530, 16669350, 9770484
MAR01377: Glucose Transport via Membrane Vesicle | glucose [endoplasmic reticulum] -> glucose [extracellular] | several | 3.2.1.31 | - | 11882499
MAR05029: transport of glucose (cytosol to extracellular) | glucose [cytosol] <-> glucose [extracellular] | several | - | SLC2A3 or SLC2A9 or SLC2A1 or SLC2A11 or SLC2A8 or SLC2A5 or SLC2A12 or SLC2A6 or SLC2A2 or SLC2A14 or SLC2A4 or SLC2A7 or SLC2A10 | 11780753, 11780754, 11882499, 16314530, 16669350, 9770484
MAR05450: transport of glucose (cytosol to extracellular) | glucose [extracellular] + Na+ [extracellular] -> glucose [cytosol] + Na+ [cytosol] | several | - | SLC5A9 or SLC5A2 or SLC5A10 or SLC5A11 | 12748858
MAR07675: transport of glucose (cytosol to Golgi apparatus) | glucose [cytosol] <-> glucose [Golgi apparatus] | several | - | SLC2A1 | -
MAR08884: transport of glucose (cytosol to extracellular) | glucose [extracellular] + 2 Na+ [extracellular] -> glucose [cytosol] + 2 Na+ [cytosol] | several | - | SLC5A1 | -
MAR08889: transport of betaine (cytosol to extracellular) | betaine [extracellular] + 2 Na+ [extracellular] -> betaine [cytosol] + 2 Na+ [cytosol] | several | - | SLC6A12 | -
MAR08892: H+/K+-exchanging ATPase | ATP [cytosol] + H2O [cytosol] + K+ [extracellular] -> ADP [cytosol] + H+ [extracellular] + K+ [cytosol] + Pi [cytosol] | several | 7.2.2.19 | (ATP4A and ATP4B) or (ATP12A and ATP4B) | 11341842, 2160952
MAR08893: transport of glycerate (cytosol to extracellular) | glycerate [cytosol] -> glycerate [extracellular] | several | - | - | -
MAR08895: transport of GP1calpha (cytosol to Golgi apparatus) | GP1calpha [cytosol] <-> GP1calpha [Golgi apparatus] | several | - | - | -
MAR08896: transport of GP1calpha (cytosol to extracellular) | GP1calpha [cytosol] <-> GP1calpha [extracellular] | several | - | - | -
MAR08897: transport of GP1c (cytosol to Golgi apparatus) | GP1c [cytosol] <-> GP1c [Golgi apparatus] | several | - | - | -
MAR08898: transport of GP1c (cytosol to extracellular) | GP1c [cytosol] <-> GP1c [extracellular] | several | - | - | -
MAR08899: transport of GQ1balpha (cytosol to extracellular) | GQ1balpha [cytosol] <-> GQ1balpha [extracellular] | several | - | - | -
MAR08900: transport of GQ1balpha (cytosol to Golgi apparatus) | GQ1balpha [cytosol] <-> GQ1balpha [Golgi apparatus] | several | - | - | -
MAR08901: transport of GQ1b (cytosol to extracellular) | GQ1b [cytosol] <-> GQ1b [extracellular] | several | - | - | -
MAR08902: transport of GQ1b (cytosol to Golgi apparatus) | GQ1b [cytosol] <-> GQ1b [Golgi apparatus] | several | - | - | -
MAR08903: transport of GT1a (cytosol to extracellular) | GT1a [cytosol] <-> GT1a [extracellular] | several | - | - | -
MAR08904: transport of GT1a (cytosol to Golgi apparatus) | GT1a [cytosol] <-> GT1a [Golgi apparatus] | several | - | - | -
MAR08905: transport of 4-hydroxy-17beta-estradiol (cytosol to extracellular) | 4-hydroxy-17beta-estradiol [cytosol] <-> 4-hydroxy-17beta-estradiol [extracellular] | several | - | - | -
MAR08906: transport of 4-hydroxy-17beta-estradiol (cytosol to endoplasmic reticulum) | 4-hydroxy-17beta-estradiol [cytosol] <-> 4-hydroxy-17beta-estradiol [endoplasmic reticulum] | several | - | - | -
MAR08907: transport of 4-hydroxyphenylacetate (cytosol to extracellular) | 4-hydroxyphenylacetate [cytosol] <-> 4-hydroxyphenylacetate [extracellular] | several | - | - | -
MAR08908: transport of L-iduronic acid (cytosol to lysosome) | H+ [cytosol] + L-iduronic acid [cytosol] <-> H+ [lysosome] + L-iduronic acid [lysosome] | several | - | SLC17A5 | -
MAR08913: transport of lactose (cytosol to Golgi apparatus) | lactose [Golgi apparatus] -> lactose [cytosol] | several | - | - | -
MAR08763: transport of lactose (cytosol to lysosome) | lactose [cytosol] <-> lactose [lysosome] | several | - | - | -
MAR08919: transport of mannose (cytosol to endoplasmic reticulum) | mannose [endoplasmic reticulum] -> mannose [cytosol] | several | - | - | -
MAR08920: transport of mannose (cytosol to Golgi apparatus) | mannose [Golgi apparatus] -> mannose [cytosol] | several | - | - | -
MAR08921: transport of methanol (cytosol to endoplasmic reticulum) | methanol [cytosol] <-> methanol [endoplasmic reticulum] | several | - | - | -
MAR08925: transport of Na+ and NH3 (cytosol to extracellular) | Na+ [extracellular] + NH3 [cytosol] -> Na+ [cytosol] + NH3 [extracellular] | several | - | - | -
MAR08926: transport of NH3 (cytosol to peroxisome) | NH3 [cytosol] <-> NH3 [peroxisome] | several | - | - | -
MAR08927: transport of (1R,2S)-naphthalene 1,2-oxide (cytosol to extracellular) | (1R,2S)-naphthalene 1,2-oxide [cytosol] <-> (1R,2S)-naphthalene 1,2-oxide [extracellular] | several | - | - | -
MAR08931: transport of progesterone (cytosol to extracellular) | progesterone [cytosol] <-> progesterone [extracellular] | several | - | - | -
MAR08969: Acid Phosphatase (FMN), Extracellular | FMN + H2O -> Pi + riboflavin | extracellular | - | ALPI | -
MAR06505: transport of riboflavin (cytosol to extracellular) | riboflavin [cytosol] <-> riboflavin [extracellular] | several | - | - | -
MAR08730: transport of riboflavin (cytosol to extracellular) | ATP [cytosol] + H2O [cytosol] + riboflavin [extracellular] -> ADP [cytosol] + H+ [cytosol] + Pi [cytosol] + riboflavin [cytosol] | several | - | SLC52A3 | -
MAR09910: Secretion of Riboflavin | ATP [cytosol] + H2O [cytosol] + riboflavin [cytosol] -> ADP [cytosol] + H+ [cytosol] + Pi [cytosol] + riboflavin [extracellular] | several | - | SLC52A1 or SLC52A2 | 21854757, 20463145, 8504119
MAR08976: K Transport | H+ [cytosol] + K+ [extracellular] <-> H+ [extracellular] + K+ [cytosol] | several | - | - | -
MAR08982: Transport of NAD into Mitochondria | NAD+ [cytosol] <-> NAD+ [mitochondria] | several | - | - | -
MAR08986: (R)-Pantetheine Amidohydrolase | H2O + pantetheine -> cysteamine + pantothenate | extracellular | - | - | -
MAR07817: Cysteamine:Oxygen Oxidoreductase, Extracellular | cysteamine + O2 -> H+ + hypotaurine | extracellular | - | - | -
MAR04721: transport of pantothenate (cytosol to extracellular) | Na+ [extracellular] + pantothenate [extracellular] -> Na+ [cytosol] + pantothenate [cytosol] | several | - | SLC5A6 | 10334869, 12603856, 17024033, 9516450
MAR09057: Transport of (R)-Pantothenate | pantothenate [extracellular] <-> pantothenate [cytosol] | several | - | - | 21749321
MAR09607: Pantothenate Transport via Sodium Symport | 2 Na+ [extracellular] + pantothenate [extracellular] -> 2 Na+ [cytosol] + pantothenate [cytosol] | several | - | SLC5A6 | 10329687, 10334869, 12646417, 15561972, 9516450
MAR08987: Diphopshate Transporter, Mitochondrial | PPi [cytosol] <-> PPi [mitochondria] | several | - | - | -
MAR08991: Transport of Ubiquinol into Lymph | ubiquinol [cytosol] <-> ubiquinol [extracellular] | several | - | - | 17482886
MAR08994: Secretion of Sulfocysteine into Extracellular Space | S-Sulfo-L-Cysteine [cytosol] <-> S-Sulfo-L-Cysteine [extracellular] | several | - | - | 2621485
MAR08997: Transport of Ubiquinol into Cytosol | ubiquinol [mitochondria] <-> ubiquinol [cytosol] | several | - | - | -
MAR08998: Transport of Ubiquinone into Mitochondria | ubiquinone [cytosol] <-> ubiquinone [mitochondria] | several | - | - | -
MAR08999: Transport of 3- (4-Hydroxyphenyl)Pyruvate | 4-hydroxyphenylpyruvate [extracellular] <-> 4-hydroxyphenylpyruvate [cytosol] | several | - | - | -
MAR06781: transport of 4-hydroxyphenylpyruvate (cytosol to mitochondria) | 4-hydroxyphenylpyruvate [cytosol] + H+ [cytosol] <-> 4-hydroxyphenylpyruvate [mitochondria] + H+ [mitochondria] | several | - | - | -
MAR09000: Transport of 3-Methyl-2-Oxobutanoate | 3-methyl-2-oxobutyrate [extracellular] <-> 3-methyl-2-oxobutyrate [cytosol] | several | - | - | -
MAR00045: 3-Methyl-2-Oxobutanoate Mitochondrial Transport via Proton Symport | 3-methyl-2-oxobutyrate [cytosol] + H+ [cytosol] -> 3-methyl-2-oxobutyrate [mitochondria] + H+ [mitochondria] | several | - | - | 8428987
MAR03746: transport of 3-methyl-2-oxobutyrate (cytosol to mitochondria) | 3-methyl-2-oxobutyrate [cytosol] <-> 3-methyl-2-oxobutyrate [mitochondria] | several | - | - | -
MAR09001: Transport of 3-Methyl-2-Oxopentanoate | 2-oxo-3-methylvalerate [extracellular] <-> 2-oxo-3-methylvalerate [cytosol] | several | - | - | -
MAR08093: transport of 2-oxo-3-methylvalerate (cytosol to mitochondria) | 2-oxo-3-methylvalerate [cytosol] + H+ [cytosol] -> 2-oxo-3-methylvalerate [mitochondria] + H+ [mitochondria] | several | - | - | -
MAR09003: Transport of 4-Methyl-2-Oxopentanoate | 4-methyl-2-oxopentanoate [extracellular] <-> 4-methyl-2-oxopentanoate [cytosol] | several | - | - | -
MAR08099: transport of 4-methyl-2-oxopentanoate (cytosol to mitochondria) | 4-methyl-2-oxopentanoate [cytosol] + H+ [cytosol] -> 4-methyl-2-oxopentanoate [mitochondria] + H+ [mitochondria] | several | - | - | -
MAR09004: Transport of 5-S-Methyl-5-Thioadenosine | 5-methylthioadenosine [extracellular] <-> 5-methylthioadenosine [cytosol] | several | - | - | -
MAR09005: Transport of 5-Oxoprolinate | 5-oxoproline [extracellular] + 2 Na+ [extracellular] <-> 5-oxoproline [cytosol] + 2 Na+ [cytosol] | several | - | - | -
MAR09006: Transport of S-Adenosyl-L-Homocysteine | SAH [extracellular] <-> SAH [cytosol] | several | - | - | -
MAR09007: Transport of 5-Amino-1- (5-Phospho-D-Ribosyl)Imidazole-4-Carboxamide | AICAR [extracellular] <-> AICAR [cytosol] | several | 1.1.1.44 | - | -
MAR09008: Transport of Anthranilate | anthranilate [extracellular] <-> anthranilate [cytosol] | several | - | - | -
MAR09009: Transport of N-Carbamoyl-L-Aspartate | N-carbamoyl-L-aspartate [extracellular] <-> N-carbamoyl-L-aspartate [cytosol] | several | - | - | -
MAR09014: transport of GSH (cytosol to peroxisome) | GSH [cytosol] -> GSH [peroxisome] | several | - | - | -
MAR09015: transport of SAM (cytosol to mitochondria) | SAM [cytosol] -> SAM [mitochondria] | several | - | SLC25A26 | 14674884
MAR09016: transport of NADPH (cytosol to lysosome) | NADPH [cytosol] -> NADPH [lysosome] | several | - | - | -
MAR09017: transport of NADPH (cytosol to nucleus) | NADPH [cytosol] <-> NADPH [nucleus] | several | - | - | -
MAR09018: transport of ADP (cytosol to lysosome) | ADP [cytosol] -> ADP [lysosome] | several | - | - | -
MAR09020: transport of FAD (cytosol to mitochondria) | FAD [cytosol] -> FAD [mitochondria] | several | - | SLC25A32 | 32166001
MAR09060: Transport of Glyceraldehyde | glyceraldehyde [extracellular] + Na+ [extracellular] <-> glyceraldehyde [cytosol] + Na+ [cytosol] | several | - | - | -
MAR09173: transport of XTP (cytosol to extracellular) | XTP [cytosol] <-> XTP [extracellular] | several | - | - | -
MAR09174: transport of itaconate (cytosol to mitochondria) | itaconate [cytosol] <-> itaconate [mitochondria] | several | - | - | -
MAR09175: transport of itaconate (cytosol to extracellular) | itaconate [cytosol] <-> itaconate [extracellular] | several | - | - | -
MAR09176: transport of estriol (cytosol to extracellular) | estriol [cytosol] <-> estriol [extracellular] | several | - | - | -
MAR09181: transport of D-arginine (cytosol to peroxisome) | D-arginine [cytosol] <-> D-arginine [peroxisome] | several | - | PXMP2 | 19352492
MAR09182: transport of D-arginine (cytosol to extracellular) | D-arginine [cytosol] <-> D-arginine [extracellular] | several | - | - | -
MAR09183: transport of ADP-glucose (cytosol to extracellular) | ADP-glucose [cytosol] <-> ADP-glucose [extracellular] | several | - | - | -
MAR09184: transport of ADP-mannose (cytosol to extracellular) | ADP-mannose [cytosol] <-> ADP-mannose [extracellular] | several | - | - | -
MAR09185: transport of D-ribulose (cytosol to extracellular) | D-ribulose [cytosol] <-> D-ribulose [extracellular] | several | - | - | -
MAR09187: transport of glucose-1,6-bisphosphate (cytosol to extracellular) | glucose-1,6-bisphosphate [cytosol] <-> glucose-1,6-bisphosphate [extracellular] | several | - | - | -
MAR09188: transport of hyodeoxycholate (cytosol to extracellular) | hyodeoxycholate [cytosol] <-> hyodeoxycholate [extracellular] | several | - | - | -
MAR09189: transport of glycodeoxycholate (cytosol to extracellular) | glycodeoxycholate [cytosol] <-> glycodeoxycholate [extracellular] | several | - | - | -
MAR09193: transport of agmatine (cytosol to extracellular) | agmatine [cytosol] <-> agmatine [extracellular] | several | - | SLC22A2 | -
MAR09194: transport of agmatine (cytosol to mitochondria) | agmatine [cytosol] <-> agmatine [mitochondria] | several | - | - | -
MAR09196: transport of Fe3+ (cytosol to extracellular) | Fe3+ [extracellular] -> Fe3+ [cytosol] | several | - | HEPH or SLC40A1 | -
MAR09585: transport of quinidine (cytosol to extracellular) | H+ [cytosol] + quinidine [extracellular] -> H+ [extracellular] + quinidine [cytosol] | several | - | SLC67A1 | -
MAR09586: transport of Mg2+ (cytosol to extracellular) | Mg2+ [extracellular] -> Mg2+ [cytosol] | several | - | SLC41A1 or SLC41A2 | -
MAR09587: transport of Cu2+ (cytosol to extracellular) | Cu2+ [extracellular] -> Cu2+ [cytosol] | several | - | SLC31A1 | -
MAR09608: transport of lipoic acid (cytosol to extracellular) | lipoic acid [extracellular] + 2 Na+ [extracellular] -> lipoic acid [cytosol] + 2 Na+ [cytosol] | several | - | SLC5A6 | 9516450, 10329687, 15561972
MAR09625: transport of 1,2-diacylglycerol-LD-PE pool (cytosol to endoplasmic reticulum) | 1,2-diacylglycerol-LD-PE pool [endoplasmic reticulum] -> 1,2-diacylglycerol-LD-PE pool [cytosol] | several | - | - | -
MAR09627: transport of LacCer pool (cytosol to endoplasmic reticulum) | LacCer pool [endoplasmic reticulum] <-> LacCer pool [cytosol] | several | - | - | -
MAR08145: transport of LacCer pool (cytosol to Golgi apparatus) | LacCer pool [cytosol] <-> LacCer pool [Golgi apparatus] | several | - | - | -
MAR08202: transport of LacCer pool (cytosol to lysosome) | LacCer pool [cytosol] <-> LacCer pool [lysosome] | several | - | - | -
MAR09640: transport of LacCer pool (cytosol to extracellular) | LacCer pool [cytosol] <-> LacCer pool [extracellular] | several | - | - | -
MAR12048: Lactosylceramide Endocytosis | LacCer pool [extracellular] -> LacCer pool [Golgi apparatus] | several | - | - | -
MAR12049: Lactosylceramide Endocytosis | LacCer pool [extracellular] -> LacCer pool [lysosome] | several | - | - | -
MAR09628: transport of GSSG (cytosol to endoplasmic reticulum) | GSSG [endoplasmic reticulum] <-> GSSG [cytosol] | several | - | - | -
MAR11312: Oxidized Glutathione Irreversible Active Transport (Rbc) | ATP [cytosol] + GSSG [cytosol] + H2O [cytosol] -> ADP [cytosol] + GSSG [extracellular] + H+ [cytosol] + Pi [cytosol] | several | - | - | 21749716
MAR09629: transport of gpi_sig (cytosol to endoplasmic reticulum) | gpi_sig [endoplasmic reticulum] <-> gpi_sig [cytosol] | several | - | - | -
MAR09635: transport of gpi_sig (cytosol to extracellular) | gpi_sig [cytosol] <-> gpi_sig [extracellular] | several | - | - | -
MAR09630: transport of m3gacpail_prot heparan sulfate (cytosol to endoplasmic reticulum) | m3gacpail_prot heparan sulfate [endoplasmic reticulum] <-> m3gacpail_prot heparan sulfate [cytosol] | several | - | - | -
MAR09658: transport of m3gacpail_prot heparan sulfate (cytosol to extracellular) | m3gacpail_prot heparan sulfate [cytosol] <-> m3gacpail_prot heparan sulfate [extracellular] | several | - | - | -
MAR09631: transport of mem2emgacpail_prot heparan sulfate (cytosol to endoplasmic reticulum) | mem2emgacpail_prot heparan sulfate [endoplasmic reticulum] <-> mem2emgacpail_prot heparan sulfate [cytosol] | several | - | - | -
MAR09663: transport of mem2emgacpail_prot heparan sulfate (cytosol to extracellular) | mem2emgacpail_prot heparan sulfate [cytosol] <-> mem2emgacpail_prot heparan sulfate [extracellular] | several | - | - | -
MAR09632: transport of dem2emgacpail_prot heparan sulfate (cytosol to endoplasmic reticulum) | dem2emgacpail_prot heparan sulfate [endoplasmic reticulum] <-> dem2emgacpail_prot heparan sulfate [cytosol] | several | - | - | -
MAR09654: transport of dem2emgacpail_prot heparan sulfate (cytosol to extracellular) | dem2emgacpail_prot heparan sulfate [cytosol] <-> dem2emgacpail_prot heparan sulfate [extracellular] | several | - | - | -
MAR09633: transport of dgpi_prot heparan sulfate (cytosol to endoplasmic reticulum) | dgpi_prot heparan sulfate [endoplasmic reticulum] <-> dgpi_prot heparan sulfate [cytosol] | several | - | - | -
MAR09653: transport of dgpi_prot heparan sulfate (cytosol to extracellular) | dgpi_prot heparan sulfate [cytosol] <-> dgpi_prot heparan sulfate [extracellular] | several | - | - | -
MAR09634: transport of ethanolamine-phosphate (cytosol to endoplasmic reticulum) | ethanolamine-phosphate [endoplasmic reticulum] <-> ethanolamine-phosphate [cytosol] | several | - | - | -
MAR09827: Transport of Ethanolamine Phosphate | ethanolamine-phosphate [extracellular] <-> ethanolamine-phosphate [cytosol] | several | - | - | -
MAR09636: transport of L-iduronic acid (cytosol to extracellular) | L-iduronic acid [cytosol] -> L-iduronic acid [extracellular] | several | - | - | -
MAR09638: transport of 4-aminobutanal (cytosol to extracellular) | 4-aminobutanal [cytosol] <-> 4-aminobutanal [extracellular] | several | - | - | -
MAR09639: transport of alloxan (cytosol to extracellular) | alloxan [cytosol] <-> alloxan [extracellular] | several | - | - | -
MAR09641: transport of sphingosine (cytosol to extracellular) | sphingosine [cytosol] <-> sphingosine [extracellular] | several | - | - | -
MAR09642: transport of ADP-ribose-2-phosphate (cytosol to extracellular) | ADP-ribose-2-phosphate [cytosol] <-> ADP-ribose-2-phosphate [extracellular] | several | - | - | -
MAR09643: transport of G00040 (cytosol to extracellular) | G00040 [cytosol] <-> G00040 [extracellular] | several | - | - | -
MAR09644: transport of G00079 (cytosol to extracellular) | G00079 [cytosol] <-> G00079 [extracellular] | several | - | - | -
MAR09645: transport of G00082 (cytosol to extracellular) | G00082 [cytosol] <-> G00082 [extracellular] | several | - | - | -
MAR09646: transport of G00083 (cytosol to extracellular) | G00083 [cytosol] <-> G00083 [extracellular] | several | - | - | -
MAR09647: transport of V3(NeuAc)2-Gb5Cer (cytosol to extracellular) | V3(NeuAc)2-Gb5Cer [cytosol] <-> V3(NeuAc)2-Gb5Cer [extracellular] | several | - | - | -
MAR09651: transport of G00086 (cytosol to extracellular) | G00086 [cytosol] <-> G00086 [extracellular] | several | - | - | -
MAR09652: transport of homovanillate (cytosol to extracellular) | homovanillate [cytosol] -> homovanillate [extracellular] | several | - | - | -
MAR09656: transport of 4-hydroxyretinoic acid (cytosol to extracellular) | 4-hydroxy-all-trans-retinoate [cytosol] <-> 4-hydroxy-all-trans-retinoate [extracellular] | several | - | - | -
MAR09657: transport of 3-deoxy-D-glycero-D-galacto-2... (cytosol to extracellular) | 3-deoxy-D-glycero-D-galacto-2-nonulosonic acid [cytosol] <-> 3-deoxy-D-glycero-D-galacto-2-nonulosonic acid [extracellular] | several | - | - | -
MAR09659: transport of eumelanin (cytosol to extracellular) | eumelanin [cytosol] <-> eumelanin [extracellular] | several | - | - | -
MAR09664: transport of 1,2-diacylglycerol-LD-TAG pool (cytosol to Golgi apparatus) | 1,2-diacylglycerol-LD-TAG pool [Golgi apparatus] -> 1,2-diacylglycerol-LD-TAG pool [cytosol] | several | - | - | -
MAR09665: transport of AMP (cytosol to Golgi apparatus) | AMP [Golgi apparatus] <-> AMP [cytosol] | several | - | - | -
MAR09666: transport of phosphatidate-LD-PC pool (cytosol to Golgi apparatus) | phosphatidate-LD-PC pool [Golgi apparatus] -> phosphatidate-LD-PC pool [cytosol] | several | - | - | -
MAR10052: phosphatidate-LD-PC pool transport(Cytosol to Mitochondria) | phosphatidate-LD-PC pool [cytosol] <-> phosphatidate-LD-PC pool [mitochondria] | several | - | - | -
MAR09667: transport of n5m2masn (cytosol to Golgi apparatus) | n5m2masn [Golgi apparatus] <-> n5m2masn [cytosol] | several | - | - | -
MAR09648: transport of n5m2masn (cytosol to extracellular) | n5m2masn [cytosol] <-> n5m2masn [extracellular] | several | - | - | -
MAR09668: transport of glcnac-alpha-1,4-core 2 (cytosol to Golgi apparatus) | glcnac-alpha-1,4-core 2 [Golgi apparatus] <-> glcnac-alpha-1,4-core 2 [cytosol] | several | - | - | -
MAR09655: transport of glcnac-alpha-1,4-core 2 (cytosol to extracellular) | glcnac-alpha-1,4-core 2 [cytosol] <-> glcnac-alpha-1,4-core 2 [extracellular] | several | - | - | -
MAR09669: transport of core 5 (cytosol to Golgi apparatus) | core 5 [Golgi apparatus] <-> core 5 [cytosol] | several | - | - | -
MAR09660: transport of core 5 (cytosol to extracellular) | core 5 [cytosol] <-> core 5 [extracellular] | several | - | - | -
MAR09670: transport of core 7 (cytosol to Golgi apparatus) | core 7 [Golgi apparatus] <-> core 7 [cytosol] | several | - | - | -
MAR09661: transport of core 7 (cytosol to extracellular) | core 7 [cytosol] <-> core 7 [extracellular] | several | - | - | -
MAR09671: transport of core 8 (cytosol to Golgi apparatus) | core 8 [Golgi apparatus] <-> core 8 [cytosol] | several | - | - | -
MAR09662: transport of core 8 (cytosol to extracellular) | core 8 [cytosol] <-> core 8 [extracellular] | several | - | - | -
MAR09672: transport of fatty acid pool (cytosol to lysosome) | fatty acid pool [lysosome] -> fatty acid pool [cytosol] | several | - | - | -
MAR08720: transport of fatty acid pool (cytosol to extracellular) | fatty acid pool [cytosol] -> fatty acid pool [extracellular] | several | - | - | -
MAR10039: fatty acid pool transport (Cytosol to Peroxisome) | fatty acid pool [cytosol] <-> fatty acid pool [peroxisome] | several | - | - | -
MAR09673: transport of tetrahydrobiopterin (cytosol to nucleus) | tetrahydrobiopterin [nucleus] <-> tetrahydrobiopterin [cytosol] | several | - | - | -
MAR10489: Transport of 5,6,7,8-Tetrahydrobiopterin | tetrahydrobiopterin [cytosol] <-> tetrahydrobiopterin [extracellular] | several | - | - | 24870542
MAR09675: transport of glycolate (cytosol to mitochondria) | glycolate [mitochondria] <-> glycolate [cytosol] | several | - | - | -
MAR07705: transport of glycolate (cytosol to peroxisome) | glycolate [cytosol] -> glycolate [peroxisome] | several | - | PXMP2 | 19352492
MAR10360: Diffusion of Glycolate | glycolate [cytosol] <-> glycolate [extracellular] | several | - | - | -
MAR09676: transport of indoleacetate (cytosol to mitochondria) | indoleacetate [mitochondria] <-> indoleacetate [cytosol] | several | - | - | -
MAR10378: Transport of Indole-3-Acetate | indoleacetate [cytosol] <-> indoleacetate [extracellular] | several | - | - | -
MAR09677: transport of L-1-pyrroline-3-hydroxy-5-carboxylate (cytosol to mitochondria) | L-1-pyrroline-3-hydroxy-5-carboxylate [mitochondria] <-> L-1-pyrroline-3-hydroxy-5-carboxylate [cytosol] | several | - | - | -
MAR09680: transport of OAA (cytosol to peroxisome) | OAA [peroxisome] <-> OAA [cytosol] | several | - | PXMP2 | 19352492
MAR10392: Transport of Oxaloacetate, Proton Symport | H+ [cytosol] + OAA [cytosol] <-> H+ [extracellular] + OAA [extracellular] | several | - | - | 10722937
MAR09716: transport of deoxycholoyl-CoA (cytosol to endoplasmic reticulum) | deoxycholoyl-CoA [endoplasmic reticulum] <-> deoxycholoyl-CoA [cytosol] | several | - | - | -
MAR01836: transport of deoxycholoyl-CoA (cytosol to peroxisome) | deoxycholoyl-CoA [cytosol] <-> deoxycholoyl-CoA [peroxisome] | several | - | - | -
MAR09720: transport of dolichol (cytosol to extracellular) | dolichol [cytosol] -> dolichol [extracellular] | several | - | - | -
MAR09723: Transport of 3-Hydroxyanthranilate | 3-hydroxyanthranilate [extracellular] <-> 3-hydroxyanthranilate [cytosol] | several | - | - | -
MAR09724: transport of phosphatidate-LD-PC pool (cytosol to endoplasmic reticulum) | phosphatidate-LD-PC pool [endoplasmic reticulum] -> phosphatidate-LD-PC pool [cytosol] | several | - | - | -
MAR09725: exchange of NADP+ and NADPH (cytosol to nucleus) | NADP+ [cytosol] + NADPH [nucleus] <-> NADP+ [nucleus] + NADPH [cytosol] | several | - | - | -